One subsystem of 883158.3 (emmamglass/ProbioticsAndWomensHealth), a genome-scale metabolic model of Prevotella micans F0438: 13 reactions and 14 genes.
The model file names no subsystems; reactions are grouped by the subsystem or pathway that their identifiers have in BiGG, VMH, KEGG or MetaCyc, so a group may be only a fragment of its pathway.
Identifiers like mka:MK0192 are KEGG genes, often of other species, which seem to stand in for this genome's matching genes.

1. Magnesium-protoporphyrin IX chelatase, EC 6.6.1.1
   Mg + Protoporphyrin + H2O + ATP ⇌ Mg-protoporphyrin IX + ADP + Phosphate + 3 H+  (cytosol)
   Genes: mka:MK0192 or paut:Pdca_14000 or puf:UFO1_1909

2. Hydroxymethylbilane hydro-lyase(cyclizing), EC 4.2.1.75
   Hydroxymethylbilane ⇌ UroporphyrinogenIII + H2O  (cytosol)
   Genes: ial:IALB_0540 or pit:PIN17_A0650

3. Hydrogenobyrinic-Acid-A,C-Diamide:Cobalt Cobalt-Ligase (Adp-Forming), EC 6.6.1.2
   Co2+ + Hydrogenobyrinate diamide + H2O + ATP ⇌ Cob(II)yrinate diamide + ADP + Phosphate + 5 H+  (cytosol)
   Genes: poc:NCTC13071_00646

4. S-Adenosyl-L-methionine:precorrin-3B C17-methyltransferase, EC 2.1.1.131
   Precorrin 3B + S-Adenosyl-L-methionine ⇌ Precorrin 4 + S-Adenosyl-homocysteine + 2 H+  (cytosol)
   Genes: ful:C4N20_15045

5. precorrin-3B C17-methyltransferase, EC 2.1.1.131
   Cobalt-precorrin 3 + S-Adenosyl-L-methionine ⇌ Cobalt-precorrin 4 + S-Adenosyl-homocysteine + H+  (cytosol)
   Genes: ful:C4N20_15045

6. S-Adenosyl-L-Methionine:Cobalt-Precorrin-5B (C1)-Methyltransferase, EC 2.1.1.195
   Cobalt-precorrin 5B + S-Adenosyl-L-methionine ⇌ Cobalt-precorrin 6 + S-Adenosyl-homocysteine + H+  (cytosol)
   Genes: fpr:FP2_02770 or fpa:FPR_29210 or pth:PTH_0951

7. Anaerobic Cobalt Chelatase, EC 4.99.1.3
   Sirohydrochlorin + Co2+ ⇌ Cobalt-precorrin 2 + 2 H+  (cytosol)
   Genes: kal:KALB_1452

8. ATP:cobinamide Cobeta-adenosyltransferase, EC 2.5.1.17
   Cobinamide + ATP ⇌ Adenosyl cobinamide + Triphosphate  (cytosol)
   Genes: pje:CRM71_01340

9. ATP:cob(I)yrinic acid-a,c-diamide Cobeta-adenosyltransferase, EC 2.5.1.17
   Cob(I)yrinate diamide + ATP ⇌ Adenosyl cobyrinate diamide + Triphosphate  (cytosol)
   Genes: pje:CRM71_01340

10. Atp:Cob(I)Alamin Co-Beta-Adenosyltransferase, EC 2.5.1.17
   Cbl + ATP ⇌ Calomide + Triphosphate  (cytosol)
   Genes: pje:CRM71_01340

11. Coproporphyrinogen-Iii:S-Adenosyl-L-Methionine Oxidoreductase(Decarboxylating), EC 1.3.98.3, 1.3.99.22
   CoproporphyrinogenIII + 2 S-Adenosyl-L-methionine ⇌ ProtoporphyrinogenIX + 2 CO2 + 2 L-Methionine + 2 5'-Deoxyadenosine  (cytosol)
   Genes: dys:G7050_03970

12. 3-vinylbacteriochlorophyllide-a:ferredoxin oxidoreductase
   Chlorophyllide + 2 H+ + Reducedferredoxin ⇌ 2-deacetyl-2-vinyl bacteriochlorophyllide a + Oxidizedferredoxin  (cytosol)
   Genes: rsq:Rsph17025_2036

13. 3-hydroxyethylbacteriochlorophyllide-a:ferredoxin oxidoreductase
   2-devinyl-2-hydroxyethylchlorophyllide a + 2 H+ + Reducedferredoxin ⇌ 3-Hydroxyethylbacteriochlorophyllide a + Oxidizedferredoxin  (cytosol)
   Genes: rsq:Rsph17025_2036

Subsystem: Porphyrin and chlorophyll metabolism